. (ModelSEED/MicrobiomeNotebooks): Riboflavin metabolism
Organism: Ligilactobacillus ruminis ATCC 25644
6 reactions and 1 gene.
The model file names no subsystems; reactions are grouped by the subsystem or pathway that their identifiers have in BiGG, VMH, KEGG or MetaCyc, so a group may be only a fragment of its pathway.

reaction | equation | compartment | EC | gene rule | PMID
ATP:riboflavin 5'-phosphotransferase | ATP + Riboflavin ⇌ ADP + FMN + H+ | cytosol | 2.7.1.26 | HPANHD_05425 | -
ATP:FMN adenylyltransferase | ATP + FMN → PPi + FAD | cytosol | 2.7.7.2 | HPANHD_05425 | -
GTP 7,8-8,9-dihydrolase (diphosphate-forming) | 3 H2O + GTP → 2,5-Diamino-6-(5'-phosphoribosylamino)-4-pyrimidineone + PPi + Formate + 3 H+ | cytosol | 3.5.4.25 | - | -
2,5-diamino-6-(5-phospho-D-ribitylamino)pyrimidin-4(3H)-one:NAD+ 1'-oxidoreductase | NADH + H+ + 2,5-Diamino-6-(5'-phosphoribosylamino)-4-pyrimidineone → 2,5-diamino-6-ribitylamino-4(3H)-pyrimidinone 5'-phosphate + NAD | cytosol | 1.1.1.302 | - | -
2,5-diamino-6-ribitylamino-4(3H)-pyrimidinone 5'-phosphate deaminase | H2O + H+ + 2,5-diamino-6-ribitylamino-4(3H)-pyrimidinone 5'-phosphate → NH3 + 5-Amino-6--5-phosphoribitylaminouracil | cytosol | 3.5.4.- | - | -
pyrimidine phosphatase | 5-Amino-6--5-phosphoribitylaminouracil + H2O → 4--1-D-Ribitylamino-5-aminouracil + Phosphate | cytosol | 3.1.3.-, 3.1.3.104 | - | -